Rectum.out.p_ctg.gfa.seq.fa.len.linear.fa.bin.1402 (ParkinsonLab/ChickenGIT_modeling): di-trans,poly-cis-undecaprenyl phosphate biosynthesis
Organism: an organism or community that the file does not name
9 reactions and 2 genes.

- 7 Isopentenyldiphosphate + trans,trans,cis-Geranylgeranyl diphosphate => 7 PPi + 7 H+ + Bactoprenyl diphosphate in the cytosol. (2E,6E)-farnesyl-diphosphate:isopentenyl-diphosphate cistransferase (adding 8 isopentenyl units) (EC 2.5.1.31), encoded by Rectum_out_p_ctg_gfa_seq_fa_len_linear_f_598166_598852.
- H2O + Bactoprenyl diphosphate => Phosphate + 2 H+ + Undecaprenylphosphate in the cytosol. Undecaprenyl-diphosphate phosphohydrolase (EC 3.6.1.27), encoded by Rectum_out_p_ctg_gfa_seq_fa_len_linear_f_917051_916293.
- H+ + Isopentenyldiphosphate + trans,trans,cis-Geranylgeranyl diphosphate => PPi + ditrans,dicis-Pentaprenyl diphosphate in the cytosol. trans,trans,cis-geranylgeranyl-diphosphate:isopentenyl-diphosphate (EC 2.5.1.31), encoded by Rectum_out_p_ctg_gfa_seq_fa_len_linear_f_598166_598852.
- Isopentenyldiphosphate + ditrans,dicis-Pentaprenyl diphosphate => PPi + H+ + ditrans,tricis-Hexaprenyl diphosphate in the cytosol. ditrans,dicis-pentaprenyl-diphosphate:isopentenyl-diphosphate (EC 2.5.1.31), encoded by Rectum_out_p_ctg_gfa_seq_fa_len_linear_f_598166_598852.
- Isopentenyldiphosphate + ditrans,tricis-Hexaprenyl diphosphate => PPi + H+ + ditrans,tetracis-Heptaprenyl diphosphate in the cytosol. ditrans,tricis-hexaprenyl-diphosphate:isopentenyl-diphosphate (EC 2.5.1.31), encoded by Rectum_out_p_ctg_gfa_seq_fa_len_linear_f_598166_598852.
- Isopentenyldiphosphate + ditrans,tetracis-Heptaprenyl diphosphate => PPi + H+ + ditrans,pentacis-Octaprenyl diphosphate in the cytosol. ditrans,tetracis-heptaprenyl-diphosphate:isopentenyl-diphosphate (EC 2.5.1.31), encoded by Rectum_out_p_ctg_gfa_seq_fa_len_linear_f_598166_598852.
- Isopentenyldiphosphate + ditrans,pentacis-Octaprenyl diphosphate => PPi + H+ + ditrans,hexacis-Nonaprenyl diphosphate in the cytosol. ditrans,pentacis-octaprenyl-diphosphate:isopentenyl-diphosphate (EC 2.5.1.31), encoded by Rectum_out_p_ctg_gfa_seq_fa_len_linear_f_598166_598852.
- Isopentenyldiphosphate + ditrans,hexacis-Nonaprenyl diphosphate => PPi + 3 H+ + all trans Decaprenyl diphosphate in the cytosol. ditrans,hexacis-nonaprenyl-diphosphate:isopentenyl-diphosphate (EC 2.5.1.31), encoded by Rectum_out_p_ctg_gfa_seq_fa_len_linear_f_598166_598852.
- Isopentenyldiphosphate + all trans Decaprenyl diphosphate => PPi + H+ + Bactoprenyl diphosphate in the cytosol. Di-trans-poly-cis-decaprenylcistransferase (EC 2.5.1.31), encoded by Rectum_out_p_ctg_gfa_seq_fa_len_linear_f_598166_598852.